A KEGG organism pathway
Organism: Escherichia coli O145:H28 RM13516 (EHEC) (Prokaryotes > Bacteria > Enterobacteria > Escherichia)
Projected from a reference pathway through KEGG orthologs, so not all of it need apply to this organism.

Reactions:
- 3-Chloro-2-methyldienelactone => 3-Chloro-2-methylmaleylacetate. 3-Chloro-2-methyldienelactone + H2O <=> 3-Chloro-2-methylmaleylacetate (R09220, EC 3.1.1.45). Catalysed by carboxymethylenebutenolidase: ECRM13516_3770, ECRM13516_4683.
- 2-Chloro-5-methyl-cis-dienelactone => 2-Chloro-5-methylmaleylacetate. 2-Chloro-5-methyl-cis-dienelactone + H2O <=> 2-Chloro-5-methylmaleylacetate (R09222, EC 3.1.1.45). Catalysed by carboxymethylenebutenolidase: ECRM13516_3770, ECRM13516_4683.

Compounds on the reference map, across all species:
Succinyl-CoA; 4-Hydroxybenzoate; Benzoate; 3,4-Dihydroxybenzoate; Benzaldehyde; Benzoyl-CoA; Benzyl alcohol; 3-Hydroxybenzoate; 4-Hydroxybenzaldehyde; Toluene; 3-Cresol; 4-Cresol; o-Cresol; 4-Sulfobenzoate; 2,3-Dihydroxytoluene; 3-Hydroxybenzaldehyde; 3-Hydroxybenzyl alcohol; 3-Methyl-cis,cis-hexadienedioate; 3-Methylmuconolactone; 4-Methylmuconolactone; Toluene-cis-dihydrodiol; Toluene-4-sulfonate; 4-Sulfobenzyl alcohol; 4-Sulfobenzaldehyde; 4-Methylcatechol; Benzylsuccinate; Benzylsuccinyl-CoA; E-Phenylitaconyl-CoA; (2S)-[(R)-Hydroxy(phenyl)methyl]succinyl-CoA; (S)-2-Benzoylsuccinyl-CoA; 2,4-Dimethylphenol; 2,4-Dichlorotoluene; 4,6-Dichloro-3-methyl-cis-1,2-dihydroxycyclohexa-3,5-diene; 4,6-Dichloro-3-methylcatechol; 3,5-Dichloro-2-methylmuconate; 2-Chloro-5-methyl-cis-dienelactone; 2-Chloro-5-methylmaleylacetate; 5-Methylmaleylacetate; 2-Methyl-3-oxoadipate; 3,5-Dichloro-2-methylmuconolactone; 3-Chloro-2-methyldienelactone; 3-Chloro-2-methylmaleylacetate; 4-Methyl-3-oxoadipate-enol-lactone; 4-Methyl-3-oxoadipate; 4-Hydroxy-3-methylbenzaldehyde; 4-Hydroxy-3-methylbenzoate; 4-Hydroxyisophthalate

This pathway is Toluene degradation - Escherichia coli O145:H28 RM13516 (EHEC).
KEGG pathway ecoh00623
Class: Metabolism > Xenobiotics biodegradation and metabolism

Related pathways:
- Benzoate degradation; Xylene degradation
